A KEGG organism pathway
Organism: Shigella dysenteriae 1617 (serotype 1) (Prokaryotes > Bacteria > Enterobacteria > Shigella) (part 1 of 3)
Projected from a reference pathway through KEGG orthologs, so not all of it need apply to this organism.

[Reaction sequence 1]
(1) L-Glutamate <=> L-Glutamyl-tRNA(Glu). tRNA(Glu) + L-Glutamate + ATP <=> L-Glutamyl-tRNA(Glu) + Diphosphate + AMP (R05578, EC 6.1.1.17). Catalysed by glutamyl-tRNA synthetase: Asd1617_03505.
(2) L-Glutamyl-tRNA(Glu) <=> (S)-4-Amino-5-oxopentanoate. L-Glutamyl-tRNA(Glu) + NADPH + H+ <=> (S)-4-Amino-5-oxopentanoate + tRNA(Glu) + NADP+ (R04109, EC 1.2.1.70). Catalysed by glutamyl-tRNA reductase: Asd1617_01654.
(3) (S)-4-Amino-5-oxopentanoate <=> 5-Aminolevulinate. 5-Aminolevulinate <=> (S)-4-Amino-5-oxopentanoate (R02272, EC 5.4.3.8). Catalysed by glutamate-1-semialdehyde 2,1-aminomutase: Asd1617_00206.
(4) 5-Aminolevulinate <=> Porphobilinogen. 2 5-Aminolevulinate <=> Porphobilinogen + 2 H2O (R00036, EC 4.2.1.24). Catalysed by porphobilinogen synthase: Asd1617_00651.
(5) Porphobilinogen <=> Hydroxymethylbilane. 4 Porphobilinogen + H2O <=> Hydroxymethylbilane + 4 Ammonia (R00084, EC 2.5.1.61). Catalysed by hydroxymethylbilane synthase: Asd1617_05165.
(6) Hydroxymethylbilane <=> Uroporphyrinogen III. Hydroxymethylbilane <=> Uroporphyrinogen III + H2O (R03165, EC 4.2.1.75). Catalysed by uroporphyrinogen-III synthase: Asd1617_05166.
(7) Uroporphyrinogen III <=> Coproporphyrinogen III. Uroporphyrinogen III <=> Coproporphyrinogen III + 4 CO2 (R03197, EC 4.1.1.37). Catalysed by uroporphyrinogen decarboxylase: Asd1617_04920.
(8) Coproporphyrinogen III <=> Protoporphyrinogen IX. Coproporphyrinogen III + Oxygen <=> Protoporphyrinogen IX + 2 CO2 + 2 H2O (R03220, EC 1.3.3.3). Catalysed by coproporphyrinogen III oxidase: Asd1617_03542. Alternatively: Coproporphyrinogen III + 2 S-Adenosyl-L-methionine <=> Protoporphyrinogen IX + 2 CO2 + 2 L-Methionine + 2 5'-Deoxyadenosine (R06895, EC 1.3.98.3). Catalysed by oxygen-independent coproporphyrinogen III oxidase: Asd1617_05098.
(9) Protoporphyrinogen IX <=> Protoporphyrin. Protoporphyrinogen IX + 3 Quinone <=> Protoporphyrin + 3 Hydroquinone (R09489, EC 1.3.5.3). Catalysed by menaquinone-dependent protoporphyrinogen oxidase: Asd1617_05118.
(10) Protoporphyrin <=> Heme. Protoporphyrin + Fe2+ <=> Heme + 2 H+ (R00310, EC 4.98.1.1). Catalysed by protoporphyrin/coproporphyrin ferrochelatase: Asd1617_00577.

[Reaction sequence 2]
(1) Pyruvate <=> (S)-2-Acetolactate. (S)-2-Acetolactate + CO2 <=> 2 Pyruvate (R00226, EC 2.2.1.6). Catalysed by acetolactate synthase I/II/III large subunit: Asd1617_00128, Asd1617_05211, Asd1617_05430; acetolactate synthase I/III small subunit: Asd1617_00129, Asd1617_05429.
(2) (S)-2-Acetolactate <=> 3-Hydroxy-3-methyl-2-oxobutanoic acid (R05071, EC 1.1.1.86). Catalysed by ketol-acid reductoisomerase: Asd1617_05206.
(3) 3-Hydroxy-3-methyl-2-oxobutanoic acid <=> (R)-2,3-Dihydroxy-3-methylbutanoate. (R)-2,3-Dihydroxy-3-methylbutanoate + NADP+ <=> 3-Hydroxy-3-methyl-2-oxobutanoic acid + NADPH + H+ (R04440, EC 1.1.1.86). Catalysed by ketol-acid reductoisomerase: Asd1617_05206.
- Alternative to steps 2-3: (S)-2-Acetolactate => (R)-2,3-Dihydroxy-3-methylbutanoate. (R)-2,3-Dihydroxy-3-methylbutanoate + NADP+ <=> (S)-2-Acetolactate + NADPH + H+ (R04439, EC 1.1.1.86). Catalysed by ketol-acid reductoisomerase: Asd1617_05206.
(4) (R)-2,3-Dihydroxy-3-methylbutanoate <=> 3-Methyl-2-oxobutanoic acid. (R)-2,3-Dihydroxy-3-methylbutanoate <=> 3-Methyl-2-oxobutanoic acid + H2O (R04441, EC 4.2.1.9). Catalysed by dihydroxy-acid dehydratase: Asd1617_05209.
(5) 3-Methyl-2-oxobutanoic acid <=> L-Valine. L-Valine + 2-Oxoglutarate <=> 3-Methyl-2-oxobutanoic acid + L-Glutamate (R01214, EC 2.6.1.42). Catalysed by branched-chain amino acid aminotransferase: Asd1617_05210.
(6) New starting compound: 2-Oxobutanoate <=> (S)-2-Aceto-2-hydroxybutanoate. Pyruvate + 2-Oxobutanoate <=> (S)-2-Aceto-2-hydroxybutanoate + CO2 (R08648, EC 2.2.1.6). Catalysed by acetolactate synthase I/II/III large subunit: Asd1617_00128, Asd1617_05211, Asd1617_05430; acetolactate synthase I/III small subunit: Asd1617_00129, Asd1617_05429.
(7) (S)-2-Aceto-2-hydroxybutanoate <=> (R)-3-Hydroxy-3-methyl-2-oxopentanoate (R05069, EC 1.1.1.86). Catalysed by ketol-acid reductoisomerase: Asd1617_05206.
(8) (R)-3-Hydroxy-3-methyl-2-oxopentanoate <=> (R)-2,3-Dihydroxy-3-methylpentanoate. (R)-2,3-Dihydroxy-3-methylpentanoate + NADP+ <=> (R)-3-Hydroxy-3-methyl-2-oxopentanoate + NADPH + H+ (R05068, EC 1.1.1.86). Catalysed by ketol-acid reductoisomerase: Asd1617_05206.
(9) (R)-2,3-Dihydroxy-3-methylpentanoate <=> (S)-3-Methyl-2-oxopentanoic acid. (R)-2,3-Dihydroxy-3-methylpentanoate <=> (S)-3-Methyl-2-oxopentanoic acid + H2O (R05070, EC 4.2.1.9). Catalysed by dihydroxy-acid dehydratase: Asd1617_05209.
(10) (S)-3-Methyl-2-oxopentanoic acid <=> L-Isoleucine. L-Isoleucine + 2-Oxoglutarate <=> (S)-3-Methyl-2-oxopentanoic acid + L-Glutamate (R02199, EC 2.6.1.42). Catalysed by branched-chain amino acid aminotransferase: Asd1617_05210.

[Reaction sequence 3]
(1) 5-Phospho-alpha-D-ribose 1-diphosphate <=> 1-(5-Phospho-D-ribosyl)-ATP. 1-(5-Phospho-D-ribosyl)-ATP + Diphosphate <=> ATP + 5-Phospho-alpha-D-ribose 1-diphosphate (R01071, EC 2.4.2.17). Catalysed by ATP phosphoribosyltransferase: Asd1617_03003.
(2) 1-(5-Phospho-D-ribosyl)-ATP <=> Phosphoribosyl-AMP. 1-(5-Phospho-D-ribosyl)-ATP + H2O <=> Phosphoribosyl-AMP + Diphosphate (R04035, EC 3.6.1.31). Catalysed by phosphoribosyl-AMP cyclohydrolase / phosphoribosyl-ATP pyrophosphohydrolase: Asd1617_02996.
(3) Phosphoribosyl-AMP <=> 5-(5-Phospho-D-ribosylaminoformimino)-1-(5-phosphoribosyl)-imidazole-4-carboxamide. Phosphoribosyl-AMP + H2O <=> 5-(5-Phospho-D-ribosylaminoformimino)-1-(5-phosphoribosyl)-imidazole-4-carboxamide (R04037, EC 3.5.4.19). Catalysed by phosphoribosyl-AMP cyclohydrolase / phosphoribosyl-ATP pyrophosphohydrolase: Asd1617_02996.
(4) 5-(5-Phospho-D-ribosylaminoformimino)-1-(5-phosphoribosyl)-imidazole-4-carboxamide <=> N-(5'-Phospho-D-1'-ribulosylformimino)-5-amino-1-(5''-phospho-D-ribosyl)-4-imidazolecarboxamide (R04640, EC 5.3.1.16). Catalysed by phosphoribosylformimino-5-aminoimidazole carboxamide ribotide isomerase: Asd1617_02998.
(5) N-(5'-Phospho-D-1'-ribulosylformimino)-5-amino-1-(5''-phospho-D-ribosyl)-4-imidazolecarboxamide <=> D-erythro-1-(Imidazol-4-yl)glycerol 3-phosphate. N-(5'-Phospho-D-1'-ribulosylformimino)-5-amino-1-(5''-phospho-D-ribosyl)-4-imidazolecarboxamide + L-Glutamine <=> D-erythro-1-(Imidazol-4-yl)glycerol 3-phosphate + 1-(5'-Phosphoribosyl)-5-amino-4-imidazolecarboxamide + L-Glutamate (R04558, EC 4.3.2.10). Catalysed by imidazole glycerol-phosphate synthase subunit HisF: Asd1617_02997; imidazole glycerol-phosphate synthase subunit HisH: Asd1617_02999.
(6) D-erythro-1-(Imidazol-4-yl)glycerol 3-phosphate <=> 3-(Imidazol-4-yl)-2-oxopropyl phosphate. D-erythro-1-(Imidazol-4-yl)glycerol 3-phosphate <=> 3-(Imidazol-4-yl)-2-oxopropyl phosphate + H2O (R03457, EC 4.2.1.19). Catalysed by imidazoleglycerol-phosphate dehydratase / histidinol-phosphatase: Asd1617_03000.
(7) 3-(Imidazol-4-yl)-2-oxopropyl phosphate <=> L-Histidinol phosphate. L-Histidinol phosphate + 2-Oxoglutarate <=> 3-(Imidazol-4-yl)-2-oxopropyl phosphate + L-Glutamate (R03243, EC 2.6.1.9). Catalysed by histidinol-phosphate aminotransferase: Asd1617_03001.
(8) L-Histidinol phosphate <=> L-Histidinol. L-Histidinol phosphate + H2O <=> L-Histidinol + Orthophosphate (R03013, EC 3.1.3.15). Catalysed by imidazoleglycerol-phosphate dehydratase / histidinol-phosphatase: Asd1617_03000.
(9) L-Histidinol <=> L-Histidinal. L-Histidinol + NAD+ <=> L-Histidinal + NADH + H+ (R03012, EC 1.1.1.23). Catalysed by histidinol dehydrogenase: Asd1617_03002.
(10) L-Histidinal <=> L-Histidine. L-Histidinal + H2O + NAD+ <=> L-Histidine + NADH + H+ (R01163, EC 1.1.1.23). Catalysed by histidinol dehydrogenase: Asd1617_03002.

[Reaction sequence 4]
(1) GTP <=> 2,5-Diamino-6-(5-phospho-D-ribosylamino)pyrimidin-4(3H)-one. GTP + 4 H2O <=> Formate + 2,5-Diamino-6-(5-phospho-D-ribosylamino)pyrimidin-4(3H)-one + 2 Orthophosphate (R00425, EC 3.5.4.25). Catalysed by GTP cyclohydrolase II: Asd1617_01775.
(2) 2,5-Diamino-6-(5-phospho-D-ribosylamino)pyrimidin-4(3H)-one <=> 5-Amino-6-(5'-phosphoribosylamino)uracil. 2,5-Diamino-6-(5-phospho-D-ribosylamino)pyrimidin-4(3H)-one + H2O <=> 5-Amino-6-(5'-phosphoribosylamino)uracil + Ammonia (R03459, EC 3.5.4.26). Catalysed by diaminohydroxyphosphoribosylaminopyrimidine deaminase / 5-amino-6-(5-phosphoribosylamino)uracil reductase: Asd1617_00399.
(3) 5-Amino-6-(5'-phosphoribosylamino)uracil <=> 5-Amino-6-(5'-phospho-D-ribitylamino)uracil. 5-Amino-6-(5'-phospho-D-ribitylamino)uracil + NADP+ <=> 5-Amino-6-(5'-phosphoribosylamino)uracil + NADPH + H+ (R03458, EC 1.1.1.193). Catalysed by diaminohydroxyphosphoribosylaminopyrimidine deaminase / 5-amino-6-(5-phosphoribosylamino)uracil reductase: Asd1617_00399.
(4) 5-Amino-6-(5'-phospho-D-ribitylamino)uracil <=> 5-Amino-6-(1-D-ribitylamino)uracil. 5-Amino-6-(5'-phospho-D-ribitylamino)uracil + H2O <=> 5-Amino-6-(1-D-ribitylamino)uracil + Orthophosphate (R07280, EC 3.1.3.104). Catalysed by FMN hydrolase / 5-amino-6-(5-phospho-D-ribitylamino)uracil phosphatase: Asd1617_05157.
(5) New starting compound: D-Ribulose 5-phosphate <=> L-3,4-Dihydroxybutan-2-one 4-phosphate. D-Ribulose 5-phosphate <=> L-3,4-Dihydroxybutan-2-one 4-phosphate + Formate (R07281, EC 4.1.99.12). Catalysed by 3,4-dihydroxy 2-butanone 4-phosphate synthase: Asd1617_04304.
(6) 5-Amino-6-(1-D-ribitylamino)uracil + L-3,4-Dihydroxybutan-2-one 4-phosphate <=> 6,7-Dimethyl-8-(D-ribityl)lumazine. 5-Amino-6-(1-D-ribitylamino)uracil + L-3,4-Dihydroxybutan-2-one 4-phosphate <=> 6,7-Dimethyl-8-(D-ribityl)lumazine + 2 H2O + Orthophosphate (R04457, EC 2.5.1.78). Catalysed by 6,7-dimethyl-8-ribityllumazine synthase: Asd1617_00398.
(7) 6,7-Dimethyl-8-(D-ribityl)lumazine <=> Riboflavin. 2 6,7-Dimethyl-8-(D-ribityl)lumazine <=> Riboflavin + 5-Amino-6-(1-D-ribitylamino)uracil (R00066, EC 2.5.1.9). Catalysed by riboflavin synthase: Asd1617_02538.
(8) Riboflavin <=> FMN. ATP + Riboflavin <=> ADP + FMN (R00549, EC 2.7.1.26). Catalysed by riboflavin kinase / FMN adenylyltransferase: Asd1617_00051.
(9) FMN <=> FAD. ATP + FMN <=> Diphosphate + FAD (R00161, EC 2.7.7.2). Catalysed by riboflavin kinase / FMN adenylyltransferase: Asd1617_00051.

[Reaction sequence 5]
(1) D-Glyceraldehyde 3-phosphate + Pyruvate <=> 1-Deoxy-D-xylulose 5-phosphate. Pyruvate + D-Glyceraldehyde 3-phosphate <=> 1-Deoxy-D-xylulose 5-phosphate + CO2 (R05636, EC 2.2.1.7). Catalysed by 1-deoxy-D-xylulose-5-phosphate synthase: Asd1617_00385.
(2) 1-Deoxy-D-xylulose 5-phosphate <=> 2-C-Methyl-D-erythritol 4-phosphate. 2-C-Methyl-D-erythritol 4-phosphate + NADP+ <=> 1-Deoxy-D-xylulose 5-phosphate + NADPH + H+ (R05688, EC 1.1.1.267). Catalysed by 1-deoxy-D-xylulose-5-phosphate reductoisomerase: Asd1617_00229.
(3) 2-C-Methyl-D-erythritol 4-phosphate <=> 4-(Cytidine 5'-diphospho)-2-C-methyl-D-erythritol. 2-C-Methyl-D-erythritol 4-phosphate + CTP <=> 4-(Cytidine 5'-diphospho)-2-C-methyl-D-erythritol + Diphosphate (R05633, EC 2.7.7.60). Catalysed by 2-C-methyl-D-erythritol 4-phosphate cytidylyltransferase: Asd1617_03952.
(4) 4-(Cytidine 5'-diphospho)-2-C-methyl-D-erythritol <=> 2-Phospho-4-(cytidine 5'-diphospho)-2-C-methyl-D-erythritol. 4-(Cytidine 5'-diphospho)-2-C-methyl-D-erythritol + ATP <=> 2-Phospho-4-(cytidine 5'-diphospho)-2-C-methyl-D-erythritol + ADP (R05634, EC 2.7.1.148). Catalysed by 4-diphosphocytidyl-2-C-methyl-D-erythritol kinase: Asd1617_01652.
(5) 2-Phospho-4-(cytidine 5'-diphospho)-2-C-methyl-D-erythritol <=> 2-C-Methyl-D-erythritol 2,4-cyclodiphosphate. 2-Phospho-4-(cytidine 5'-diphospho)-2-C-methyl-D-erythritol <=> 2-C-Methyl-D-erythritol 2,4-cyclodiphosphate + CMP (R05637, EC 4.6.1.12). Catalysed by 2-C-methyl-D-erythritol 2,4-cyclodiphosphate synthase: Asd1617_03951.
(6) 2-C-Methyl-D-erythritol 2,4-cyclodiphosphate <=> 1-Hydroxy-2-methyl-2-butenyl 4-diphosphate. 2-C-Methyl-D-erythritol 2,4-cyclodiphosphate + 2 Reduced ferredoxin <=> 1-Hydroxy-2-methyl-2-butenyl 4-diphosphate + H2O + 2 Oxidized ferredoxin (R08689, EC 1.17.7.1). Catalysed by (E)-4-hydroxy-3-methylbut-2-enyl-diphosphate synthase: Asd1617_03652. Alternatively: 1-Hydroxy-2-methyl-2-butenyl 4-diphosphate + H2O + Oxidized flavodoxin <=> 2-C-Methyl-D-erythritol 2,4-cyclodiphosphate + Reduced flavodoxin (R10859, EC 1.17.7.3). Catalysed by (E)-4-hydroxy-3-methylbut-2-enyl-diphosphate synthase: Asd1617_03652.
(7) 1-Hydroxy-2-methyl-2-butenyl 4-diphosphate <=> Isopentenyl diphosphate. 1-Hydroxy-2-methyl-2-butenyl 4-diphosphate + 2 Reduced ferredoxin + 2 H+ <=> Isopentenyl diphosphate + 2 Oxidized ferredoxin + H2O (R05884, EC 1.17.7.4). Catalysed by 4-hydroxy-3-methylbut-2-en-1-yl diphosphate reductase: Asd1617_00055.
(8) Isopentenyl diphosphate <=> Dimethylallyl diphosphate (R01123, EC 5.3.3.2). Catalysed by isopentenyl-diphosphate Delta-isomerase: Asd1617_04266.

[Reaction sequence 6]
(1) L-Glutamyl-tRNA(Glu) <=> (S)-4-Amino-5-oxopentanoate. Reaction R04109 (Asd1617_01654), as in step 2 of reaction sequence 1.
(2) (S)-4-Amino-5-oxopentanoate <=> 5-Aminolevulinate. Reaction R02272 (Asd1617_00206), as in step 3 of reaction sequence 1.
(3) 5-Aminolevulinate <=> Porphobilinogen. Reaction R00036 (Asd1617_00651), as in step 4 of reaction sequence 1.
(4) Porphobilinogen <=> Hydroxymethylbilane. Reaction R00084 (Asd1617_05165), as in step 5 of reaction sequence 1.
(5) Hydroxymethylbilane <=> Uroporphyrinogen III. Reaction R03165 (Asd1617_05166), as in step 6 of reaction sequence 1.
(6) Uroporphyrinogen III <=> Precorrin 2. 2 S-Adenosyl-L-methionine + Uroporphyrinogen III <=> 2 S-Adenosyl-L-homocysteine + Precorrin 2 (R03194, EC 2.1.1.107). Catalysed by uroporphyrin-III C-methyltransferase / precorrin-2 dehydrogenase / sirohydrochlorin ferrochelatase: Asd1617_04655; uroporphyrin-III C-methyltransferase: Asd1617_05167.
(7) Precorrin 2 <=> Sirohydrochlorin. Precorrin 2 + NAD+ <=> Sirohydrochlorin + NADH + H+ (R03947, EC 1.3.1.76). Catalysed by uroporphyrin-III C-methyltransferase / precorrin-2 dehydrogenase / sirohydrochlorin ferrochelatase: Asd1617_04655.
(8) Sirohydrochlorin <=> Siroheme. Siroheme + 2 H+ <=> Fe2+ + Sirohydrochlorin (R02864, EC 4.99.1.4). Catalysed by uroporphyrin-III C-methyltransferase / precorrin-2 dehydrogenase / sirohydrochlorin ferrochelatase: Asd1617_04655.

[Reaction sequence 7]
(1) Phosphoenolpyruvate + D-Erythrose 4-phosphate <=> 2-Dehydro-3-deoxy-D-arabino-heptonate 7-phosphate. Phosphoenolpyruvate + D-Erythrose 4-phosphate + H2O <=> 2-Dehydro-3-deoxy-D-arabino-heptonate 7-phosphate + Orthophosphate (R01826, EC 2.5.1.54). Catalysed by 3-deoxy-7-phosphoheptulonate synthase: Asd1617_00881, Asd1617_02419, Asd1617_03725.
(2) 2-Dehydro-3-deoxy-D-arabino-heptonate 7-phosphate <=> 3-Dehydroquinate. 2-Dehydro-3-deoxy-D-arabino-heptonate 7-phosphate <=> 3-Dehydroquinate + Orthophosphate (R03083, EC 4.2.3.4). Catalysed by 3-dehydroquinate synthase: Asd1617_04874.
(3) 3-Dehydroquinate <=> 3-Dehydroshikimate. 3-Dehydroquinate <=> 3-Dehydroshikimate + H2O (R03084, EC 4.2.1.10). Catalysed by 3-dehydroquinate dehydratase I: Asd1617_01959.
(4) 3-Dehydroshikimate <=> Shikimate. Shikimate + NADP+ <=> 3-Dehydroshikimate + NADPH + H+ (R02413, EC 1.1.1.25, 1.1.1.282). Catalysed by shikimate dehydrogenase: Asd1617_04576; quinate/shikimate dehydrogenase: Asd1617_01960.
(5) Shikimate <=> Shikimate 3-phosphate. ATP + Shikimate <=> ADP + Shikimate 3-phosphate (R02412, EC 2.7.1.71). Catalysed by shikimate kinase: Asd1617_00452, Asd1617_04873.
(6) Shikimate 3-phosphate <=> 5-O-(1-Carboxyvinyl)-3-phosphoshikimate. Phosphoenolpyruvate + Shikimate 3-phosphate <=> Orthophosphate + 5-O-(1-Carboxyvinyl)-3-phosphoshikimate (R03460, EC 2.5.1.19). Catalysed by 3-phosphoshikimate 1-carboxyvinyltransferase: Asd1617_03170.
(7) 5-O-(1-Carboxyvinyl)-3-phosphoshikimate <=> Chorismate. 5-O-(1-Carboxyvinyl)-3-phosphoshikimate <=> Chorismate + Orthophosphate (R01714, EC 4.2.3.5). Catalysed by chorismate synthase: Asd1617_03400.

[Reaction sequence 8]
(1) Chorismate <=> Anthranilate. Chorismate + Ammonia <=> Anthranilate + Pyruvate + H2O (R00985, EC 4.1.3.27). Catalysed by anthranilate synthase component I: Asd1617_01750; anthranilate synthase/phosphoribosyltransferase: Asd1617_01749. Alternatively: Chorismate + L-Glutamine <=> Anthranilate + Pyruvate + L-Glutamate (R00986, EC 4.1.3.27). Catalysed by anthranilate synthase component I: Asd1617_01750; anthranilate synthase/phosphoribosyltransferase: Asd1617_01749.
(2) Anthranilate <=> N-(5-Phospho-D-ribosyl)anthranilate. N-(5-Phospho-D-ribosyl)anthranilate + Diphosphate <=> Anthranilate + 5-Phospho-alpha-D-ribose 1-diphosphate (R01073, EC 2.4.2.18). Catalysed by anthranilate synthase/phosphoribosyltransferase: Asd1617_01749.
(3) N-(5-Phospho-D-ribosyl)anthranilate <=> 1-(2-Carboxyphenylamino)-1-deoxy-D-ribulose 5-phosphate (R03509, EC 5.3.1.24). Catalysed by indole-3-glycerol phosphate synthase / phosphoribosylanthranilate isomerase: Asd1617_01748.
(4) 1-(2-Carboxyphenylamino)-1-deoxy-D-ribulose 5-phosphate <=> Indoleglycerol phosphate. 1-(2-Carboxyphenylamino)-1-deoxy-D-ribulose 5-phosphate <=> Indoleglycerol phosphate + CO2 + H2O (R03508, EC 4.1.1.48). Catalysed by indole-3-glycerol phosphate synthase / phosphoribosylanthranilate isomerase: Asd1617_01748.
(5) Indoleglycerol phosphate <=> L-Tryptophan. L-Serine + Indoleglycerol phosphate <=> L-Tryptophan + D-Glyceraldehyde 3-phosphate + H2O (R02722, EC 4.2.1.20). Catalysed by tryptophan synthase alpha chain: Asd1617_01746; tryptophan synthase beta chain: Asd1617_01747.

[Reaction sequence 9]
(1) Acetyl-CoA + Oxaloacetate <=> Citrate. Citrate + CoA <=> Acetyl-CoA + H2O + Oxaloacetate (R00351, EC 2.3.3.1). Catalysed by citrate synthase: Asd1617_00833.
(2) Citrate <=> cis-Aconitate. Citrate <=> cis-Aconitate + H2O (R01325, EC 4.2.1.3). Catalysed by aconitate hydratase 2 / 2-methylisocitrate dehydratase: Asd1617_00030; aconitate hydratase A / 2-methylisocitrate dehydratase: Asd1617_01768.
(3) cis-Aconitate <=> Isocitrate. Isocitrate <=> cis-Aconitate + H2O (R01900, EC 4.2.1.3). Catalysed by aconitate hydratase 2 / 2-methylisocitrate dehydratase: Asd1617_00030; aconitate hydratase A / 2-methylisocitrate dehydratase: Asd1617_01768.
(4) Isocitrate <=> Glyoxylate. Isocitrate <=> Succinate + Glyoxylate (R00479, EC 4.1.3.1). Catalysed by isocitrate/methylisocitrate lyase: Asd1617_05679.
(5) Acetyl-CoA + Glyoxylate <=> (S)-Malate. (S)-Malate + CoA <=> Acetyl-CoA + H2O + Glyoxylate (R00472, EC 2.3.3.9). Catalysed by malate synthase: Asd1617_05681.
(6) (S)-Malate <=> Oxaloacetate. (S)-Malate + NAD+ <=> Oxaloacetate + NADH + H+ (R00342, EC 1.1.1.37). Catalysed by malate dehydrogenase: Asd1617_04530.

[Reaction sequence 10]
(1) L-Aspartate <=> 4-Phospho-L-aspartate. ATP + L-Aspartate <=> ADP + 4-Phospho-L-aspartate (R00480, EC 2.7.2.4). Catalysed by aspartate kinase: Asd1617_05541; bifunctional aspartokinase / homoserine dehydrogenase 1: Asd1617_00001; bifunctional aspartokinase / homoserine dehydrogenase 2: Asd1617_04967.
(2) 4-Phospho-L-aspartate <=> L-Aspartate 4-semialdehyde. L-Aspartate 4-semialdehyde + Orthophosphate + NADP+ <=> 4-Phospho-L-aspartate + NADPH + H+ (R02291, EC 1.2.1.11). Catalysed by aspartate-semialdehyde dehydrogenase: Asd1617_04728.
(3) L-Aspartate 4-semialdehyde <=> L-Homoserine. L-Homoserine + NAD+ <=> L-Aspartate 4-semialdehyde + NADH + H+ (R01773, EC 1.1.1.3). Catalysed by bifunctional aspartokinase / homoserine dehydrogenase 1: Asd1617_00001; bifunctional aspartokinase / homoserine dehydrogenase 2: Asd1617_04967. Alternatively: L-Homoserine + NADP+ <=> L-Aspartate 4-semialdehyde + NADPH + H+ (R01775, EC 1.1.1.3). Catalysed by bifunctional aspartokinase / homoserine dehydrogenase 1: Asd1617_00001; bifunctional aspartokinase / homoserine dehydrogenase 2: Asd1617_04967.
(4) L-Homoserine <=> O-Phospho-L-homoserine. ATP + L-Homoserine <=> ADP + O-Phospho-L-homoserine (R01771, EC 2.7.1.39). Catalysed by homoserine kinase: Asd1617_00002.
(5) O-Phospho-L-homoserine <=> L-Threonine. O-Phospho-L-homoserine + H2O <=> L-Threonine + Orthophosphate (R01466, EC 4.2.3.1). Catalysed by threonine synthase: Asd1617_00003.

[Reaction sequence 11]
(1) L-Valine <=> 3-Methyl-2-oxobutanoic acid. Reaction R01214 (Asd1617_05210), as in step 5 of reaction sequence 2.
(2) 3-Methyl-2-oxobutanoic acid <=> 2-Dehydropantoate. 5,10-Methylenetetrahydrofolate + 3-Methyl-2-oxobutanoic acid + H2O <=> Tetrahydrofolate + 2-Dehydropantoate (R01226, EC 2.1.2.11). Catalysed by 3-methyl-2-oxobutanoate hydroxymethyltransferase: Asd1617_00180.
(3) 2-Dehydropantoate <=> (R)-Pantoate. (R)-Pantoate + NADP+ <=> 2-Dehydropantoate + NADPH + H+ (R02472, EC 1.1.1.169). Catalysed by 2-dehydropantoate 2-reductase: Asd1617_00381.
(4) New starting compound: L-Aspartate <=> beta-Alanine. L-Aspartate <=> beta-Alanine + CO2 (R00489, EC 4.1.1.11, 4.1.1.15). Catalysed by aspartate 1-decarboxylase: Asd1617_00048; glutamate decarboxylase: Asd1617_02167, Asd1617_04660.
(5) (R)-Pantoate + beta-Alanine <=> Pantothenate. ATP + (R)-Pantoate + beta-Alanine <=> AMP + Diphosphate + Pantothenate (R02473, EC 6.3.2.1). Catalysed by pantoate--beta-alanine ligase: Asd1617_00181.

[Reaction sequence 12]
(1) 3-Methyl-2-oxobutanoic acid + Acetyl-CoA <=> alpha-Isopropylmalate. alpha-Isopropylmalate + CoA <=> Acetyl-CoA + 3-Methyl-2-oxobutanoic acid + H2O (R01213, EC 2.3.3.13). Catalysed by 2-isopropylmalate synthase: Asd1617_00122.
(2) alpha-Isopropylmalate <=> (2R,3S)-3-Isopropylmalate. alpha-Isopropylmalate <=> 2-Isopropylmaleate + H2O (R03968, EC 4.2.1.33). Catalysed by 3-isopropylmalate/(R)-2-methylmalate dehydratase large subunit: Asd1617_00120; 3-isopropylmalate/(R)-2-methylmalate dehydratase small subunit: Asd1617_00119. Then: (2R,3S)-3-Isopropylmalate <=> 2-Isopropylmaleate + H2O (R04001, EC 4.2.1.33). Catalysed by 3-isopropylmalate/(R)-2-methylmalate dehydratase large subunit: Asd1617_00120; 3-isopropylmalate/(R)-2-methylmalate dehydratase small subunit: Asd1617_00119.
(3) (2R,3S)-3-Isopropylmalate => 4-Methyl-2-oxopentanoate. (2R,3S)-3-Isopropylmalate + NAD+ <=> (2S)-2-Isopropyl-3-oxosuccinate + NADH + H+ (R04426, EC 1.1.1.85). Catalysed by 3-isopropylmalate dehydrogenase: Asd1617_00121. Then: 4-Methyl-2-oxopentanoate + CO2 <=> (2S)-2-Isopropyl-3-oxosuccinate (R01652). Non-enzymatic.

[Reaction sequence 13]
(1) D-Glucose 1-phosphate <=> dTDP-glucose. dTTP + D-Glucose 1-phosphate <=> Diphosphate + dTDP-glucose (R02328, EC 2.7.7.24). Catalysed by glucose-1-phosphate thymidylyltransferase: Asd1617_02990, Asd1617_05188.
(2) dTDP-glucose <=> dTDP-4-oxo-6-deoxy-D-glucose. dTDP-glucose <=> dTDP-4-oxo-6-deoxy-D-glucose + H2O (R06513, EC 4.2.1.46). Catalysed by dTDP-glucose 4,6-dehydratase: Asd1617_02988, Asd1617_05190.
(3) dTDP-4-oxo-6-deoxy-D-glucose <=> dTDP-4-dehydro-beta-L-rhamnose (R06514, EC 5.1.3.13). Catalysed by dTDP-4-dehydrorhamnose 3,5-epimerase: Asd1617_02991.
(4) dTDP-4-dehydro-beta-L-rhamnose <=> dTDP-L-rhamnose. dTDP-L-rhamnose + NADP+ <=> dTDP-4-dehydro-beta-L-rhamnose + NADPH + H+ (R02777, EC 1.1.1.133). Catalysed by dTDP-4-dehydrorhamnose reductase: Asd1617_02989.

[Reaction sequence 14]
(1) Chorismate <=> Prephenate (R01715, EC 5.4.99.5). Catalysed by chorismate mutase / prephenate dehydratase: Asd1617_03727; chorismate mutase / prephenate dehydrogenase: Asd1617_03726.
(2) Prephenate <=> Phenylpyruvate. Prephenate <=> Phenylpyruvate + H2O + CO2 (R01373, EC 4.2.1.51). Catalysed by chorismate mutase / prephenate dehydratase: Asd1617_03727.
(3) Phenylpyruvate <=> L-Phenylalanine. L-Phenylalanine + 2-Oxoglutarate <=> Phenylpyruvate + L-Glutamate (R00694, EC 2.6.1.1, 2.6.1.57, 2.6.1.9). Catalysed by aspartate aminotransferase: Asd1617_03139; histidinol-phosphate aminotransferase: Asd1617_03001; aromatic-amino-acid transaminase: Asd1617_05946.

[Reaction sequence 15]
(1) L-Serine <=> O-Acetyl-L-serine. L-Serine + Acetyl-CoA <=> O-Acetyl-L-serine + CoA (R00586, EC 2.3.1.30). Catalysed by serine O-acetyltransferase: Asd1617_00937, Asd1617_05290.
(2) O-Acetyl-L-serine + Hydrogen sulfide <=> L-Cysteine. O-Acetyl-L-serine + Hydrogen sulfide <=> L-Cysteine + Acetate (R00897, EC 2.5.1.47). Catalysed by cysteine synthase: Asd1617_03515.

[Reaction sequence 16 (genes listed for only part of it)]
(1) Dimethylallyl diphosphate + Isopentenyl diphosphate <=> Geranyl diphosphate. Dimethylallyl diphosphate + Isopentenyl diphosphate <=> Diphosphate + Geranyl diphosphate (R01658, EC 2.5.1.1). Catalysed by farnesyl diphosphate synthase: Asd1617_00384.
(2) Geranyl diphosphate + Isopentenyl diphosphate <=> trans,trans-Farnesyl diphosphate. Geranyl diphosphate + Isopentenyl diphosphate <=> Diphosphate + trans,trans-Farnesyl diphosphate (R02003, EC 2.5.1.10). Catalysed by farnesyl diphosphate synthase: Asd1617_00384.
(3) trans,trans-Farnesyl diphosphate + Isopentenyl diphosphate <=> Geranylgeranyl diphosphate. Reaction R02061. No gene is listed for this step.

[Reaction sequence 17]
(1) Chorismate <=> Isochorismate (R01717, EC 5.4.4.2). Catalysed by isochorismate synthase: Asd1617_00679; menaquinone-specific isochorismate synthase: Asd1617_03320.
(2) Isochorismate <=> 2-Succinyl-5-enolpyruvyl-6-hydroxy-3-cyclohexene-1-carboxylate. Isochorismate + 2-Oxoglutarate <=> 2-Succinyl-5-enolpyruvyl-6-hydroxy-3-cyclohexene-1-carboxylate + CO2 (R08165, EC 2.2.1.9). Catalysed by 2-succinyl-5-enolpyruvyl-6-hydroxy-3-cyclohexene-1-carboxylate synthase: Asd1617_03319.
(3) 2-Succinyl-5-enolpyruvyl-6-hydroxy-3-cyclohexene-1-carboxylate <=> (1R,6R)-6-Hydroxy-2-succinylcyclohexa-2,4-diene-1-carboxylate. 2-Succinyl-5-enolpyruvyl-6-hydroxy-3-cyclohexene-1-carboxylate <=> (1R,6R)-6-Hydroxy-2-succinylcyclohexa-2,4-diene-1-carboxylate + Pyruvate (R08166, EC 4.2.99.20). Catalysed by 2-succinyl-6-hydroxy-2,4-cyclohexadiene-1-carboxylate synthase: Asd1617_03318.
(4) (1R,6R)-6-Hydroxy-2-succinylcyclohexa-2,4-diene-1-carboxylate <=> 2-Succinylbenzoate. 2-Succinylbenzoate + H2O <=> (1R,6R)-6-Hydroxy-2-succinylcyclohexa-2,4-diene-1-carboxylate (R04031, EC 4.2.1.113). Catalysed by o-succinylbenzoate synthase: Asd1617_03316.
(5) 2-Succinylbenzoate <=> 2-Succinylbenzoyl-CoA. ATP + 2-Succinylbenzoate + CoA <=> AMP + Diphosphate + 2-Succinylbenzoyl-CoA (R04030, EC 6.2.1.26). Catalysed by o-succinylbenzoate---CoA ligase: Asd1617_03315.

Name of this pathway: Biosynthesis of secondary metabolites - Shigella dysenteriae 1617 (serotype 1)
KEGG pathway sdz01110
Class: Pathway map
